One subsystem of KBase model GCF_000006905.1, a genome-scale metabolic model of Caulobacter vibrioides CB15: 3 reactions and 5 genes.
The model file names no subsystems; reactions are grouped by the subsystem or pathway that their identifiers have in BiGG, VMH, KEGG or MetaCyc, so a group may be only a fragment of its pathway.

- ATP + Glycerol <=> ADP + H+ + Glycerol-3-phosphate in the cytosol. ATP:glycerol 3-phosphotransferase (EC 2.7.1.30), encoded by CC_1223.
- NAD + Glycerol <=> NADH + H+ + D-Glyceraldehyde in the cytosol. Glycerol:NAD+ oxidoreductase (EC 1.1.1.-, 1.1.1.1, 1.1.1.21), encoded by CC_3029.
- H2O + NAD + D-Glyceraldehyde => NADH + 2 H+ + Glycerate in the cytosol. D-Glyceraldehyde:NAD+ oxidoreductase (EC 1.2.1.3), encoded by CC_1849 and CC_0419 and CC_3580.

Subsystem: Glycerolipid metabolism